Cardiolipin Biosynthesis CL(13:0/15:0/17:0/25:0) (SMP0225925)

Organism: Homo sapiens
Category: Metabolite Pathway / Metabolic

Description:
Cardiolipin (CL) is an important component of the inner mitochondrial membrane where it constitutes about 20% of the total lipid composition. It is essential for the optimal function of numerous enzymes that are involved in mitochondrial energy metabolism (Wikipedia). Cardiolipin biosynthesis occurs mainly in the mitochondria, but there also exists an alternative synthesis route for CDP-diacylglycerol that takes place in the endoplasmic reticulum. This second route may supplement this pathway. All membrane-localized enzymes are coloured dark green in the image. First, dihydroxyacetone phosphate (or glycerone phosphate) from glycolysis is used by the cytosolic enzyme glycerol-3-phosphate dehydrogenase [NAD(+)] to synthesize sn-glycerol 3-phosphate. Second, the mitochondrial outer membrane enzyme glycerol-3-phosphate acyltransferase esterifies an acyl-group to the sn-1 position of sn-glycerol 3-phosphate to form 1-acyl-sn-glycerol 3-phosphate (lysophosphatidic acid or LPA). Third, the enzyme 1-acyl-sn-glycerol-3-phosphate acyltransferase converts LPA into phosphatidic acid (PA or 1,2-diacyl-sn-glycerol 3-phosphate) by esterifying an acyl-group to the sn-2 position of the glycerol backbone. PA is then transferred to the inner mitochondrial membrane to continue cardiolipin synthesis. Fourth, magnesium-dependent phosphatidate cytidylyltransferase catalyzes the conversion of PA into CDP-diacylglycerol. Fifth, CDP-diacylglycerol--glycerol-3-phosphate 3-phosphatidyltransferase synthesizes phosphatidylglycerophosphate (PGP). Sixth, phosphatidylglycerophosphatase and protein-tyrosine phosphatase dephosphorylates PGP to form phosphatidylglycerol (PG). Last, cardiolipin synthase catalyzes the synthesis of cardiolipin by transferring a phosphatidyl group from a second CDP-diacylglycerol to PG. It requires a divalent metal cation cofactor.

Proteins:
Glycerol-3-phosphate dehydrogenase [NAD(+)], cytoplasmic (GPD1, P21695); 1-Acyl-sn-glycerol-3-phosphate acyltransferase epsilon (AGPAT5, Q9NUQ2); Phosphatidate cytidylyltransferase 2 (CDS2, O95674); CDP-diacylglycerol--glycerol-3-phosphate 3-phosphatidyltransferase, mitochondrial (PGS1, Q32NB8); Phosphatidylglycerophosphatase and protein-tyrosine phosphatase 1 (PTPMT1, Q8WUK0); Glycerol-3-phosphate acyltransferase

Genes in the diagram:
GPAM

Metabolites:
Coenzyme A; Cytidine monophosphate; Cytidine triphosphate; Dihydroxyacetone phosphate; Glycerol 3-phosphate; Hydrogen Ion; NAD; NADH; Pentadecanoyl-CoA; PG(16:0/16:0); Phosphate; Pyrophosphate; Tridecanoyl-CoA; Water

Reactions among these elements:
1. Dihydroxyacetone phosphate + NADH => Glycerol 3-phosphate + NAD; enzyme: Glycerol-3-phosphate dehydrogenase [NAD(+)], cytoplasmic (GPD1)

References:
PMID 16678169, PMID 21173190, PMID 22409430, PMID 16460752, PMID 24549054, PMID 7772607, PMID 14702039, PMID 17974005